Cysteine Metabolism in an organism or community that the file does not name
Subsystem of SRR9275431.asm1 (Gibbons-Lab/2021_microbiome_course_data), a genome-scale metabolic model of an organism or community that the file does not name. It holds 17 reactions and 25 genes.
The model file names no subsystems; reactions are grouped by the subsystem or pathway that their identifiers have in BiGG, VMH, KEGG or MetaCyc, so a group may be only a fragment of its pathway.

1. 3-sulfino-alanine transaminase (irreversible), EC 2.6.1.1
   3-Sulfino-L-alanine + 2-Oxoglutarate + H+ <=> 3-Sulfinopyruvate + L-Glutamate  (cytosol)
   Genes: k141_133_194 or k141_43_11

2. Alanyl aminopeptidase (cys-gly), EC 3.4.11.1, 3.4.11.2, 3.4.11.23, 3.4.13.-, 3.4.13.18
   Cys Gly + H2O => L-Cysteine + Glycine  (cytosol)
   Genes: k141_11_45 or k141_165_19 or k141_47_14 or (k141_116_132 and k141_89_64)

3. Cysteine Desulfhydrase, EC 4.4.1.1, 4.4.1.28, 4.4.1.8
   L-Cysteine + H2O => Hydrogen sulfide + Ammonium + Pyruvate  (cytosol)
   Genes: k141_133_111 or k141_133_225 or k141_43_38

4. Cysteine synthase, EC 2.5.1.47, 2.5.1.65
   O-Acetyl-L-serine + Hydrogen sulfide => Acetate + L-Cysteine + H+  (cytosol)
   Genes: k141_131_12 or k141_43_38 or k141_50_29

5. Cysteine desulfurase
   L-Cysteine <=> L-Alanine + Sulfur  (cytosol)
   Genes: k141_17_224

6. Cysteine transaminase, EC 2.6.1.1, 2.6.1.3
   2-Oxoglutarate + L-Cysteine => L-Glutamate + Mercaptopyruvate  (cytosol)
   Genes: k141_133_194 or k141_43_11 or k141_70_82

7. Cysteine synthase, EC 2.5.1.47, 2.5.1.65
   O-Acetyl-L-serine + Hydrogen sulfide => Acetate + L-Cysteine + H+  (cytosol)
   Genes: k141_50_29

8. ASPA2
   3-Sulfino-L-alanine + 2-Oxoglutarate + H+ => 3-Sulfinopyruvate + L-Glutamate  (cytosol)
   Genes: k141_43_11

9. Sulfate adenyltransferase, EC 2.7.7.4
   ATP + GTP + H2O + Sulfate => Adenosine 5'-phosphosulfate + GDP + Phosphate + Diphosphate  (cytosol)
   Genes: k141_100_16 and k141_100_17

10. Adenylyl-sulfate kinase, EC 2.7.1.25
   Adenosine 5'-phosphosulfate + ATP => ADP + H+ + 3'-Phosphoadenylyl sulfate  (cytosol)
   Genes: k141_100_15 or k141_100_17 or (k141_100_16 and k141_100_17)

11. Phosphoadenylyl-sulfate reductase (thioredoxin), EC 1.8.4.8
   3'-Phosphoadenylyl sulfate + Reduced thioredoxin => 2 H+ + Adenosine 3',5'-bisphosphate + Sulfite + Oxidized thioredoxin  (cytosol)
   Genes: k141_31_24 or k141_33_197 or k141_4_90

12. 3',5'-bisphosphate nucleotidase, EC 3.1.3.7, 3.1.3.97
   H2O + Adenosine 3',5'-bisphosphate => AMP + Phosphate  (cytosol)
   Genes: k141_100_13

13. Sulfite reductase (NADPH2), EC 1.8.1.2
   5 H+ + 3 NADPH + Sulfite => 3 H2O + Hydrogen sulfide + 3 NADP+  (cytosol)
   Genes: k141_164_4 or k141_94_80

14. Serine O-acetyltransferase, EC 2.3.1.30
   Acetyl-CoA + L-Serine <=> O-Acetyl-L-serine + CoA  (cytosol)
   Genes: k141_105_55

15. Cysteine synthase  Thiosulfate, EC 2.5.1.47, 2.5.1.49, 4.2.99.8
   O-Acetyl-L-serine + Reduced thioredoxin + Thiosulfate => Acetate + L-Cysteine + H+ + Sulfite + Oxidized thioredoxin  (cytosol)
   Genes: k141_43_38 or k141_50_29

16. O-acetyl-L-serine sulfhydrylase, EC 2.5.1.47
   O-Acetyl-L-serine + Thiosulfate => Acetate + S-Sulfo-L-cysteine  (cytosol)
   Genes: k141_15_71 or k141_50_29

17. S-sulfo-L-cysteine sulfite lyase
   2 Reduced glutathione + S-Sulfo-L-cysteine => L-Cysteine + Oxidized glutathione + H+ + Sulfite  (cytosol)

Genes: k141_133_194, k141_43_11, k141_100_15, k141_100_17, k141_100_16, k141_43_38, k141_50_29, k141_11_45, k141_165_19, k141_47_14, k141_116_132, k141_89_64, k141_100_13, k141_133_111, k141_133_225, k141_17_224, k141_131_12, k141_70_82, k141_31_24, k141_33_197, k141_4_90, k141_105_55, k141_15_71, k141_164_4, k141_94_80